Pathway: One carbon pool by folate - Enterobacter sp. HK169
KEGG pathway enhk00670
Organism: Enterobacter sp. HK169 (Prokaryotes > Bacteria > Enterobacteria > Enterobacter)
Derived from the reference map by orthology, which does not show that the pathway is active here.
Only part of this genome's gene assignments is listed here.
Class: Metabolism > Metabolism of cofactors and vitamins

## Betaine biosynthesis, choline => betaine (module M00555, complete in this genome)
Step 1: Choline => Betaine aldehyde. Choline + Acceptor <=> Betaine aldehyde + Reduced acceptor (R01025, EC 1.1.99.1). Catalysed by choline dehydrogenase: betA (EnteroDNA1_03892).
Step 2: Betaine aldehyde => Betaine. Betaine aldehyde + NAD+ + H2O <=> Betaine + NADH + 2 H+ (R02565, EC 1.2.1.8). Catalysed by betaine-aldehyde dehydrogenase: betB_2 (EnteroDNA1_03893). Alternatively: Betaine aldehyde + NADP+ + H2O <=> Betaine + NADPH + 2 H+ (R02566, EC 1.2.1.8). Catalysed by betaine-aldehyde dehydrogenase: betB_2.

## C1-unit interconversion, prokaryotes (module M00140, partly present)
Step 1: Tetrahydrofolate <=> 5,10-Methylenetetrahydrofolate. 5,10-Methylenetetrahydrofolate + Glycine + H2O <=> Tetrahydrofolate + L-Serine (R00945, EC 2.1.2.1). Catalysed by glycine hydroxymethyltransferase: glyA (EnteroDNA1_01673).
Step 2: 5,10-Methylenetetrahydrofolate <=> 5,10-Methenyltetrahydrofolate. 5,10-Methylenetetrahydrofolate + NADP+ <=> 5,10-Methenyltetrahydrofolate + NADPH (R01220, EC 1.5.1.5). Catalysed by methylenetetrahydrofolate dehydrogenase (NADP+) / methenyltetrahydrofolate cyclohydrolase: folD (EnteroDNA1_03818).
Step 3: 5,10-Methenyltetrahydrofolate <=> 10-Formyltetrahydrofolate. 5,10-Methenyltetrahydrofolate + H2O <=> 10-Formyltetrahydrofolate + H+ (R01655, EC 3.5.4.9). Catalysed by methylenetetrahydrofolate dehydrogenase (NADP+) / methenyltetrahydrofolate cyclohydrolase: folD.
Step 4: 10-Formyltetrahydrofolate <=> Tetrahydrofolate. Reaction R00943.

## Methionine degradation (module M00035, partly present)
Step 1: L-Methionine => S-Adenosyl-L-methionine. Orthophosphate + Diphosphate + S-Adenosyl-L-methionine <=> ATP + L-Methionine + H2O (R00177, EC 2.5.1.6). Catalysed by S-adenosylmethionine synthetase: metK (EnteroDNA1_02032).
Step 2: S-Adenosyl-L-methionine => S-Adenosyl-L-homocysteine. S-Adenosyl-L-methionine + DNA cytosine <=> S-Adenosyl-L-homocysteine + 5-Methylcytosine in DNA (R04858, EC 2.1.1.37). Catalysed by DNA (cytosine-5)-methyltransferase 1: dcm (EnteroDNA1_01215).
Step 3: S-Adenosyl-L-homocysteine => L-Homocysteine. Reaction R00192.
Step 4: L-Serine + L-Homocysteine => L-Cystathionine. L-Serine + L-Homocysteine <=> L-Cystathionine + H2O (R01290, EC 4.2.1.22). Catalysed by cystathionine beta-synthase: cbs (EnteroDNA1_00291).

## Further reactions
* 5-Methyltetrahydrofolate <=> Tetrahydrofolate. 5-Methyltetrahydrofolate + L-Homocysteine <=> Tetrahydrofolate + L-Methionine (R00946, EC 2.1.1.13). Catalysed by 5-methyltetrahydrofolate--homocysteine methyltransferase: metH (EnteroDNA1_03011).
* Tetrahydrofolate <=> 5,10-Methylenetetrahydrofolate. [Protein]-S8-aminomethyldihydrolipoyllysine + Tetrahydrofolate <=> Dihydrolipoylprotein + 5,10-Methylenetetrahydrofolate + Ammonia (R04125, EC 2.1.2.10). Catalysed by glycine cleavage system T protein (aminomethyltransferase): gcvT (EnteroDNA1_02011).
* Dihydrofolate <=> Tetrahydrofolate. Tetrahydrofolate + NAD+ <=> Dihydrofolate + NADH + H+ (R00936, EC 1.5.1.3). Catalysed by dihydrofolate reductase: folA (EnteroDNA1_03451); dihydromonapterin reductase / dihydrofolate reductase: folM (EnteroDNA1_00365).
* Dihydrofolate <=> Tetrahydrofolate. Tetrahydrofolate + NADP+ <=> Dihydrofolate + NADPH + H+ (R00939, EC 1.5.1.3). Catalysed by dihydrofolate reductase: folA; dihydromonapterin reductase / dihydrofolate reductase: folM.
* 5,10-Methylenetetrahydrofolate => 5-Methyltetrahydrofolate. 5-Methyltetrahydrofolate + NAD+ <=> 5,10-Methylenetetrahydrofolate + NADH + H+ (R07168, EC 1.5.1.54). Catalysed by methylenetetrahydrofolate reductase (NADH): metF (EnteroDNA1_02657).
* 5,10-Methenyltetrahydrofolate => Folinic acid. Folinic acid <=> 5,10-Methenyltetrahydrofolate + H2O (R02300, EC 2.1.2.10). Catalysed by glycine cleavage system T protein (aminomethyltransferase): gcvT.
* 5,10-Methenyltetrahydrofolate => Tetrahydrofolate. 5'-Phosphoribosylglycinamide + 5,10-Methenyltetrahydrofolate + H2O <=> 5'-Phosphoribosyl-N-formylglycinamide + Tetrahydrofolate (R04326, EC 2.1.2.2). Catalysed by phosphoribosylglycinamide formyltransferase 1: purN (EnteroDNA1_01611).
* 10-Formyltetrahydrofolate => Tetrahydrofolate. 10-Formyltetrahydrofolate + H2O <=> Formate + Tetrahydrofolate (R00944, EC 3.5.1.10). Catalysed by formyltetrahydrofolate deformylase: purU (EnteroDNA1_00941).
* 10-Formyltetrahydrofolate <=> Tetrahydrofolate. 10-Formyltetrahydrofolate + 5'-Phosphoribosylglycinamide <=> Tetrahydrofolate + 5'-Phosphoribosyl-N-formylglycinamide (R04325, EC 2.1.2.2). Catalysed by phosphoribosylglycinamide formyltransferase 1: purN.
* 10-Formyltetrahydrofolate <=> Tetrahydrofolate. 10-Formyltetrahydrofolate + 1-(5'-Phosphoribosyl)-5-amino-4-imidazolecarboxamide <=> Tetrahydrofolate + 1-(5'-Phosphoribosyl)-5-formamido-4-imidazolecarboxamide (R04560, EC 2.1.2.3). Catalysed by phosphoribosylaminoimidazolecarboxamide formyltransferase / IMP cyclohydrolase: purH (EnteroDNA1_03001).
* L-Homocysteine => L-Methionine. S-Methyl-L-methionine + L-Homocysteine <=> 2 L-Methionine (R11063, EC 2.1.1.10). Catalysed by homocysteine S-methyltransferase: mmuM (EnteroDNA1_03665).
* Folate => Tetrahydrofolate. Tetrahydrofolate + 2 NAD+ <=> Folate + 2 NADH + 2 H+ (R00937, EC 1.5.1.3). Catalysed by dihydrofolate reductase: folA.
* Folate => Tetrahydrofolate. Tetrahydrofolate + 2 NADP+ <=> Folate + 2 NADPH + 2 H+ (R00940, EC 1.5.1.3). Catalysed by dihydrofolate reductase: folA.
* Folate <=> Dihydrofolate. Dihydrofolate + NAD+ <=> Folate + NADH + H+ (R02235, EC 1.5.1.3). Catalysed by dihydrofolate reductase: folA.
* Folate <=> Dihydrofolate. Dihydrofolate + NADP+ <=> Folate + NADPH + H+ (R02236, EC 1.5.1.3). Catalysed by dihydrofolate reductase: folA.

## Other genes on the map
* lpdA (EnteroDNA1_03518): dihydrolipoyl dehydrogenase [K00382; EC 1.8.1.4]
* gcvH (EnteroDNA1_02010): glycine cleavage system H protein [K02437]

## Modules complete in this genome
* Betaine biosynthesis, choline => betaine (M00555)
